1307442.5 (emmamglass/PATHGENN): Tyrosine metabolism
Organism: Fusobacterium hwasookii ChDC F174
3 reactions and 4 genes.
The model file names no subsystems; reactions are grouped by the subsystem or pathway that their identifiers have in BiGG, VMH, KEGG or MetaCyc, so a group may be only a fragment of its pathway.
Gene identifiers with a prefix, such as fhw:RN87_06240, appear to be sequence matches in KEGG and can belong to other species.

reaction | equation | compartment | EC | gene rule | PMID
3,4-Dihydroxy-L-Phenylalanine:Oxygen 4,5-Oxidoreductase (Recyclizing) | L-Dopa + O2 -> 4-(L-Alanin-3-yl)-2-hydroxy-cis,cis-muconate 6-semialdehyde + H+ | cytosol | 1.13.11.-, 1.13.11.29 | fhw:RN87_06240 | -
L-Tyrosine Phenol-Lyase (Deaminating; Pyruvate-Forming) | H2O + L-Tyrosine -> Phenol + NH3 + Pyruvate | cytosol | 4.1.99.2 | fhw:RN87_05525 or fhw:RN87_01430 | -
Gentisate:oxygen 1,2-oxidoreductase (decyclizing) | Gentisate + O2 -> Maleylpyruvate + H+ | cytosol | 1.13.11.4 | psin:CAK95_15960 | -